One subsystem of P1_B3 (Mvgnu/glyclact), a genome-scale metabolic model of an organism or community that the file does not name: 4 reactions and 2 genes.
The model file names no subsystems; reactions are grouped by the subsystem or pathway that their identifiers have in BiGG, VMH, KEGG or MetaCyc, so a group may be only a fragment of its pathway.

1. PPPM
   3 H+ + Phosphoenolpyruvate ⇌ 3-Phosphonopyruvate  (cytosol)

2. P3PCL
   3-Phosphonopyruvate ⇌ Phosphonoacetaldehyde + CO2 + 2 H+  (cytosol)

3. PHHL2
   Phosphonoacetaldehyde + H2O + H+ + NAD+ → NADH + Phosphonoacetate  (cytosol)
   Genes: BBFJKGGH_01463

4. PHHL
   H2O + Phosphonoacetate ⇌ Acetate + 3 H+ + Phosphate  (cytosol)
   Genes: BBFJKGGH_02688

Subsystem: Phosphonate and phosphate metabolism